A KEGG organism pathway
Organism: Enterococcus faecalis V583 (Prokaryotes > Bacteria > Bacilli > Enterococcus)
The steps and any description are KEGG's general ones. This genome's genes are matched to them by orthology.

## Reaction sequence 1 (genes listed for only part of it)
(1) D-Ribulose 5-phosphate + Formaldehyde => D-arabino-Hex-3-ulose 6-phosphate. Reaction R05338. No gene is listed for this step.
(2) D-arabino-Hex-3-ulose 6-phosphate => D-Fructose 6-phosphate. Reaction R05339. No gene is listed for this step.
(3) D-Fructose 6-phosphate => D-Fructose 1,6-bisphosphate. ATP + D-Fructose 6-phosphate <=> ADP + D-Fructose 1,6-bisphosphate (R00756, EC 2.7.1.11). Catalysed by 6-phosphofructokinase 1: pfk (EF1045).
(4) D-Fructose 1,6-bisphosphate <=> D-Glyceraldehyde 3-phosphate. D-Fructose 1,6-bisphosphate <=> Glycerone phosphate + D-Glyceraldehyde 3-phosphate (R01068, EC 4.1.2.13). Catalysed by fructose-bisphosphate aldolase, class II: fba (EF1167).

## Further reactions
* Glycine => L-Serine. 5,10-Methylenetetrahydrofolate + Glycine + H2O <=> Tetrahydrofolate + L-Serine (R00945, EC 2.1.2.1). Catalysed by glycine hydroxymethyltransferase: glyA (EF2550).
* 2-Phospho-D-glycerate <=> Phosphoenolpyruvate. 2-Phospho-D-glycerate <=> Phosphoenolpyruvate + H2O (R00658, EC 4.2.1.11). Catalysed by enolase 1/2/3: eno (EF1961).
* Acetate <=> Acetyl phosphate. ATP + Acetate <=> ADP + Acetyl phosphate (R00315, EC 2.7.2.1). Catalysed by acetate kinase: ackA (EF1983).
* Acetyl phosphate <=> Acetyl-CoA. Acetyl-CoA + Orthophosphate <=> CoA + Acetyl phosphate (R00230, EC 2.3.1.8). Catalysed by phosphate acetyltransferase: pta (EF0949).
* D-Fructose 1,6-bisphosphate => D-Fructose 6-phosphate. D-Fructose 1,6-bisphosphate + H2O <=> D-Fructose 6-phosphate + Orthophosphate (R00762, EC 3.1.3.11). Catalysed by fructose-1,6-bisphosphatase III: EF1503.
* L-Serine => 5,10-Methylenetetrahydromethanopterin. L-Serine + 5,6,7,8-Tetrahydromethanopterin <=> 5,10-Methylenetetrahydromethanopterin + Glycine + H2O (R09099, EC 2.1.2.1). Catalysed by glycine hydroxymethyltransferase: glyA.
* 2-Phospho-D-glycerate <=> 3-Phospho-D-glycerate (R01518, EC 5.4.2.11). Catalysed by 2,3-bisphosphoglycerate-dependent phosphoglycerate mutase: gpm (EF0195).

Name of this pathway: Methane metabolism - Enterococcus faecalis V583
KEGG pathway efa00680
Class: Metabolism > Energy metabolism

Methane is metabolized principally by methanotrophs and methanogens in the global carbon cycle. Methanotrophs consume methane as the only source of carbon, while methanogens produce methane as a metabolic byproduct. Methylotrophs, which are microorganisms that can obtain energy for growth by oxidizing one-carbon compounds, such as methanol and methane, are situated between methanotrophs and methanogens. Methanogens can obtain energy for growth by converting a limited number of substrates to methane under anaerobic conditions. Three types of methanogenic pathways are known: CO2 to methane, methanol to methane, and acetate to methane. Methanogens use 2-mercaptoethanesulfonate (CoM; coenzyme M) as the terminal methyl carrier in methanogenesis and have four enzymes for CoM biosynthesis. Coenzyme B-Coenzyme M heterodisulfide reductase (Hdr), requiring for the final reaction steps of methanogenic pathway, is divided into two types: cytoplasmic HdrABC in most methanogens and membrane-bound HdrED in Methanosarcina species. In methanotrophs and methyltrophs methane is oxidized to form formaldehyde, which is at the diverging point for further oxidation to CO2 for energy source and assimilation for biosynthesis. There are three pathways that convert formaldehyde to C2 or C3 compounds: serine pathway, ribulose monophosphate pathway, and xylulose monophosphate pathway. The first two pathways are found in prokaryotes and the third is found in yeast. As a special case of methylotrophs, various amines can be used as carbon sources in trimethylamine metabolism.
